Benzoate degradation in Haloferax volcanii (strain ATCC 29605 / DSM 3757 / JCM 8879 / NBRC 14742 / NCIMB 2012 / VKM B-1768 / DS2)
Subsystem of Path2Models BMID000000140545, a genome-scale metabolic model of Haloferax volcanii (strain ATCC 29605 / DSM 3757 / JCM 8879 / NBRC 14742 / NCIMB 2012 / VKM B-1768 / DS2). It holds 9 reactions and 16 genes.
The model assigns no subsystems; reactions are grouped by the KEGG pathway of their KEGG reaction, so a group may be only a fragment of its pathway. Arrows are two-way because the pipeline did not curate directions.

reaction | equation | compartment | EC | gene rule | PMID
Acetyl-CoA:acetyl-CoA C-acetyltransferase | CoA + acetoacetyl-CoA(4-) <=> 2 acetyl-CoA(4-) | intracellular | 2.3.1.16, 2.3.1.9 | HVO_RS08705 or HVO_RS09620 or HVO_RS04175 | -
Succinyl-CoA:acetyl-CoA C-acyltransferase | CoA + 3-oxoadipyl-CoA(5-) <=> acetyl-CoA(4-) + succinyl-CoA(5-) | intracellular | 2.3.1.-, 2.3.1.16, 2.3.1.174 | HVO_RS13875 | -
acetaldehyde:NAD+ oxidoreductase (CoA-acetylating) | H(+) + NADH(2-) + acetyl-CoA(4-) <=> CoA + acetaldehyde + NAD(+) | intracellular | 1.2.1.10 | MetaCyc_GCOK_3757_MONOMER or MetaCyc_GCOK_4026_MONOMER or MetaCyc_GCOK_3534_MONOMER | -
(S)-3-Hydroxybutanoyl-CoA:NADP+ oxidoreductase | H(+) + acetoacetyl-CoA(4-) + NADPH <=> (S)-3-hydroxybutanoyl-CoA(4-) + NADP(+) | intracellular | 1.1.1.157, 1.1.1.35 | HVO_RS11670 or HVO_RS04185 or HVO_RS18315 | -
(S)-3-Hydroxybutanoyl-CoA hydro-lyase | H2O + crotonoyl-CoA(4-) <=> (S)-3-hydroxybutanoyl-CoA(4-) | intracellular | 4.2.1.-, 4.2.1.116, 4.2.1.17, 4.2.1.55 | HVO_RS18315 or MetaCyc_GCOK_3527_MONOMER or MetaCyc_GCOK_3547_MONOMER | -
benzoate,NADPH:oxygen oxidoreductase (4-hydroxylating) | H(+) + benzoate + dioxygen + NADPH <=> 4-hydroxybenzoate + H2O + NADP(+) | intracellular | 1.14.13.12 | MetaCyc_GCOK_1401_MONOMER | -
4-hydroxybenzoate,NADPH:oxygen oxidoreductase (3-hydroxylating) | H2O + 3,4-dihydroxybenzoate + NADP(+) <=> H(+) + 4-hydroxybenzoate + dioxygen + NADPH | intracellular | 1.14.13.2, 1.14.13.33 | MetaCyc_GCOK_1401_MONOMER or MetaCyc_GCOK_2654_MONOMER | -
4-Carboxymuconolactone carboxy-lyase | H(+) + 2-(carboxylatomethyl)-5-oxo-2,5-dihydro-2-furoate(2-) <=> CO(2) + 5-oxo-4,5-dihydro-2-furylacetate | intracellular | 4.1.1.44 | MetaCyc_GCOK_211_MONOMER or MetaCyc_GCOK_1183_MONOMER | -
4-carboxymethylbut-3-en-4-olide enol-lactonohydrolase | H2O + 5-oxo-4,5-dihydro-2-furylacetate <=> H(+) + 3-oxoadipate | intracellular | 3.1.1.24 | MetaCyc_GCOK_211_MONOMER | -

Genes: HVO_RS08705, HVO_RS09620, HVO_RS04175, HVO_RS11670, HVO_RS04185, HVO_RS18315, HVO_RS13875, MetaCyc_GCOK_3527_MONOMER, MetaCyc_GCOK_3547_MONOMER, MetaCyc_GCOK_211_MONOMER, MetaCyc_GCOK_1401_MONOMER, MetaCyc_GCOK_2654_MONOMER, MetaCyc_GCOK_3757_MONOMER, MetaCyc_GCOK_4026_MONOMER, MetaCyc_GCOK_3534_MONOMER, MetaCyc_GCOK_1183_MONOMER